L-lysine degradation XI (mammalian) in Brevundimonas naejangsanensis
Subsystem of Brevundimonas-naejangsanensis (paromita98/RECONSTRUCTION-OF-GENOME-SCALE-METABOLIC-MODEL), a genome-scale metabolic model of Brevundimonas naejangsanensis. It holds 4 reactions and 1 gene.

reaction | equation | compartment | EC | gene rule | PMID
L-2-Aminoadipate-6-semialdehyde:NAD(P)+ 6-oxidoreductase | PPi + alpha-Aminoadipoyl-C6-AMP => ATP + L-2-Aminoadipate | cytosol | 1.2.1.31 | - | -
L-2-Aminoadipate:2-oxoglutarate aminotransferase | 2-Oxoglutarate + L-2-Aminoadipate <=> L-Glutamate + 2-Oxoadipate | cytosol | 2.6.1.39 | NZ_CP032707_1_2413690_2412506 | -
L-2-Aminoadipate-6-semialdehyde:NAD+ 6-oxidoreductase | H2O + NAD + 2-Aminoadipate 6-semialdehyde <=> 2 H+ + NADH + L-2-Aminoadipate | cytosol | 1.2.1.31 | - | -
L-2-Aminoadipate-6-semialdehyde:NADP+ 6-oxidoreductase | H2O + NADP + 2-Aminoadipate 6-semialdehyde <=> 2 H+ + NADPH + L-2-Aminoadipate | cytosol | 1.2.1.31 | - | -